Xylene degradation - Streptococcus pneumoniae OXC141 (serotype 3)
KEGG pathway snx00622
Organism: Streptococcus pneumoniae OXC141 (serotype 3) (Prokaryotes > Bacteria > Bacilli > Streptococcus)
Genes are placed on KEGG's reference pathway by orthology. The organism may not use every step.
Class: Metabolism > Xenobiotics biodegradation and metabolism

## Reactions
4-Methylcatechol => 2-Hydroxy-5-methyl-cis,cis-muconic semialdehyde. 4-Methylcatechol + Oxygen <=> 2-Hydroxy-5-methyl-cis,cis-muconic semialdehyde (R05295, EC 1.13.11.2). Catalysed by catechol 2,3-dioxygenase: SPNOXC01040.
2-Hydroxy-5-methyl-cis,cis-muconate <=> 2-Oxo-5-methyl-cis-muconate (R05389, EC 5.3.2.6). Catalysed by 4-oxalocrotonate tautomerase: SPNOXC09160.
2,3-Dihydroxytoluene => 2-Hydroxy-6-keto-2,4-heptadienoate. 2,3-Dihydroxytoluene + Oxygen <=> 2-Hydroxy-6-keto-2,4-heptadienoate (R04089, EC 1.13.11.2). Catalysed by catechol 2,3-dioxygenase: SPNOXC01040.
